Sulfur cycle - Advenella mimigardefordensis
KEGG pathway amim01320
Organism: Advenella mimigardefordensis (Prokaryotes > Bacteria > Betaproteobacteria > Advenella)
The steps and any description are KEGG's general ones. This genome's genes are matched to them by orthology.
Class: Pathway map

Assimilatory sulfate reduction, sulfate => H2S (module M00176, partly present):
Step 1: Sulfate => Adenylyl sulfate. ATP + Sulfate <=> Diphosphate + Adenylyl sulfate (R00529, EC 2.7.7.4). Catalysed by sulfate adenylyltransferase subunit 1: cysN (MIM_c15490); sulfate adenylyltransferase subunit 2: cysD (MIM_c15480).
Step 2: Adenylyl sulfate => 3'-Phosphoadenylyl sulfate. Reaction R00509. No gene is listed for this step.
Step 3: 3'-Phosphoadenylyl sulfate => Sulfite. Thioredoxin + 3'-Phosphoadenylyl sulfate <=> Thioredoxin disulfide + Sulfite + Adenosine 3',5'-bisphosphate (R02021, EC 1.8.4.8). Catalysed by phosphoadenosine phosphosulfate reductase: cysH (MIM_c15470).
Step 4: Sulfite => Hydrogen sulfide. Hydrogen sulfide + 3 NADP+ + 3 H2O <=> Sulfite + 3 NADPH + 3 H+ (R00858, EC 1.8.1.2). Catalysed by sulfite reductase (NADPH) flavoprotein alpha-component: cysJ (MIM_c29700); sulfite reductase (NADPH) hemoprotein beta-component: cysI (MIM_c29690).

Further reactions:
* Thiosulfate => Tetrathionate. 2 Thiosulfate + 2 Ferricytochrome c <=> Tetrathionate + 2 Ferrocytochrome c (R00029, EC 1.8.2.2). Catalysed by thiosulfate dehydrogenase: MIM_c15370, MIM_c31690.
* Thiosulfate => Sulfate. Thiosulfate + 5 H2O + 8 Ferricytochrome c <=> 2 Sulfate + 8 Ferrocytochrome c + 10 H+ (R10151). Catalysed by S-sulfosulfanyl-L-cysteine sulfohydrolase: MIM_c17110; sulfur-oxidizing protein SoxY: MIM_c36710; S-disulfanyl-L-cysteine oxidoreductase SoxD: MIM_c01590, MIM_c36010.
* Hydrogen sulfide => Sulfur. Hydrogen sulfide + 2 Ferricytochrome c <=> Sulfur + 2 Ferrocytochrome c + 2 H+ (R09499, EC 1.8.2.3). Catalysed by sulfide dehydrogenase [flavocytochrome c] flavoprotein chain: MIM_c36690.
* Hydrogen sulfide => L-Cysteine. O-Acetyl-L-serine + Hydrogen sulfide <=> L-Cysteine + Acetate (R00897, EC 2.5.1.47). Catalysed by cysteine synthase: cysK (MIM_c16980).

Modules complete in this genome:
* Cysteine biosynthesis, serine => cysteine (M00021)
